A KEGG organism pathway
Organism: Klebsiella pneumoniae 30684/NJST258_2 (Prokaryotes > Bacteria > Enterobacteria > Klebsiella)
Derived from the reference map by orthology, which does not show that the pathway is active here.

[Reactions]
- 1-Hydroxymethylnaphthalene => 1-Naphthaldehyde. 1-Hydroxymethylnaphthalene + NAD+ <=> 1-Naphthaldehyde + NADH + H+ (R06917, EC 1.1.1.1). Catalysed by alcohol dehydrogenase: KPNJ2_05347; S-(hydroxymethyl)glutathione dehydrogenase / alcohol dehydrogenase: KPNJ2_02475, KPNJ2_05585; acetaldehyde dehydrogenase / alcohol dehydrogenase: KPNJ2_02208; alcohol dehydrogenase, propanol-preferring: KPNJ2_02581.
- (2-Naphthyl)methanol => 2-Naphthaldehyde. (2-Naphthyl)methanol + NAD+ <=> 2-Naphthaldehyde + NADH + H+ (R06927, EC 1.1.1.1). Catalysed by alcohol dehydrogenase: KPNJ2_05347; S-(hydroxymethyl)glutathione dehydrogenase / alcohol dehydrogenase: KPNJ2_02475, KPNJ2_05585; acetaldehyde dehydrogenase / alcohol dehydrogenase: KPNJ2_02208; alcohol dehydrogenase, propanol-preferring: KPNJ2_02581.

Name of this pathway: Naphthalene degradation - Klebsiella pneumoniae 30684/NJST258_2
KEGG pathway kps00626
Class: Metabolism > Xenobiotics biodegradation and metabolism
